AGORA2 Staphylococcus aureus M0823: Glycine, serine, alanine, and threonine metabolism
Organism: Staphylococcus aureus M0823
22 reactions and 23 genes.

1. aspartate kinase, irreversible
   L-aspartate + ATP -> 4-Phospho-L-aspartate + ADP  (cytosol)
   Genes: 1158699.3.1304.peg or 1158699.3.1369.peg

2. aspartate-semialdehyde dehydrogenase, EC 1.2.1.11
   L-Aspartate 4-semialdehyde + NADP+ + phosphate <-> 4-Phospho-L-aspartate + H+ + NADPH  (cytosol)
   Genes: 1158699.3.1370_2.peg

3. choline dehydrogenase, EC 1.1.1.-, 1.1.1.1
   Choline + NAD+ -> betaine aldehyde + H+ + NADH  (cytosol)
   Genes: U3K_RS17500

4. betaine-aldehyde dehydrogenase, EC 1.2.1.8
   betaine aldehyde + H2O + NAD+ -> glycine betaine + 2 H+ + NADH  (cytosol)
   Genes: U3K_RS17505

5. betaine-aldehyde dehydrogenase, EC 1.2.1.8
   betaine aldehyde + H2O + NADP+ -> glycine betaine + 2 H+ + NADPH  (cytosol)
   Genes: U3K_RS17505

6. glycerate dehydrogenase, EC 1.1.1.29
   H+ + 3-hydroxypyruvate + NADH <-> D-glycerate + NAD+  (cytosol)
   Genes: U3K_RS08475 or U3K_RS15995

7. Glycerate dehydrogenase (NADP), EC 1.1.1.79, 1.1.1.81
   H+ + 3-hydroxypyruvate + NADPH <-> D-glycerate + NADP+  (cytosol)
   Genes: U3K_RS15995 or U3K_RS08475

8. homoserine dehydrogenase (NADH), EC 1.1.1.3
   L-homoserine + NAD+ <-> L-Aspartate 4-semialdehyde + H+ + NADH  (cytosol)
   Genes: 1158699.3.1305.peg

9. homoserine dehydrogenase (NADPH), EC 1.1.1.3
   L-homoserine + NADP+ <-> L-Aspartate 4-semialdehyde + H+ + NADPH  (cytosol)
   Genes: 1158699.3.1305.peg

10. homoserine kinase, EC 2.7.1.39
   ATP + L-homoserine -> ADP + H+ + O-phosphonato-L-homoserine(2-)  (cytosol)
   Genes: 1158699.3.1307_6.peg

11. Threonine Synthase, EC 4.2.3.1
   H2O + O-phosphonato-L-homoserine(2-) -> phosphate + L-threonine  (cytosol)
   Genes: 1158699.3.1306.peg

12. Threonine aldolase
   L-threonine -> Acetaldehyde + Glycine  (cytosol)
   Genes: 1158699.3.1293.peg

13. glycine-cleavage complex, EC 1.4.4.2
   Glycine + H+ + Lipoylprotein -> S-Aminomethyldihydrolipoylprotein + CO2  (cytosol)
   Genes: U3K_RS12085 or U3K_RS12090

14. glycine cleavage complex, EC 2.1.2.10
   S-Aminomethyldihydrolipoylprotein + 5,6,7,8-Tetrahydrofolate -> Dihydrolipolprotein + 5,10-Methylenetetrahydrofolate + Ammonium  (cytosol)
   Genes: U3K_RS12095 and U3K_RS07970

15. glycine-cleavage complex, EC 1.8.1.4
   Dihydrolipolprotein + NAD+ -> H+ + Lipoylprotein + NADH  (cytosol)
   Genes: (unknown gene and U3K_RS07970) or (U3K_RS12090 and U3K_RS07970 and U3K_RS12085)

16. Glycine Hydroxymethyltransferase, Reversible, EC 2.1.2.1
   L-serine + 5,6,7,8-Tetrahydrofolate <-> Glycine + H2O + 5,10-Methylenetetrahydrofolate  (cytosol)
   Genes: 1158699.3.2132.peg

17. glycine C-acetyltransferase irreversible
   Acetyl-CoA + Glycine -> L-2-amino-3-oxobutanoic acid + CoA  (cytosol)
   Genes: 1158699.3.474_4.peg

18. L-threonine dehydrogenase, EC 1.1.1.103
   NAD+ + L-threonine -> L-2-amino-3-oxobutanoic acid + H+ + NADH  (cytosol)
   Genes: 1158699.3.477.peg

19. L-Threonine Deaminase, EC 4.3.1.19
   L-threonine -> 2-Oxobutanoate + Ammonium  (cytosol)
   Genes: 1158699.3.1413_2.peg or 1158699.3.2080_3.peg

20. 3-Phospho-D-glycerateNAD+ 2-oxidoreductase, EC 1.1.1.95
   3-Phospho-D-glycerate + NAD+ <-> 3-phosphonatooxypyruvate(3-) + H+ + NADH  (cytosol)
   Genes: U3K_RS12990

21. Phosphoserine Transaminase, EC 2.6.1.52
   3-phosphonatooxypyruvate(3-) + L-glutamate -> 2-Oxoglutarate + O-Phospho-L-serine  (cytosol)
   Genes: 1158699.3.1748_3.peg

22. Phosphoserine Phosphatase (L-Serine), EC 3.1.3.3
   H2O + O-Phospho-L-serine -> phosphate + L-serine  (cytosol)
   Genes: 1158699.3.1750_4.peg

Genes: 1158699.3.1370_2.peg, 1158699.3.1304.peg, 1158699.3.1369.peg, U3K_RS17505, U3K_RS17500, U3K_RS12085, U3K_RS12090, U3K_RS12095, U3K_RS07970, 1158699.3.2132.peg, 1158699.3.474_4.peg, U3K_RS08475, U3K_RS15995, 1158699.3.1305.peg, 1158699.3.1307_6.peg, U3K_RS12990, 1158699.3.1748_3.peg, 1158699.3.1750_4.peg, 1158699.3.1293.peg, 1158699.3.477.peg, 1158699.3.1413_2.peg, 1158699.3.2080_3.peg, 1158699.3.1306.peg